A KEGG organism pathway
Organism: Escherichia coli DH1 (Prokaryotes > Bacteria > Enterobacteria > Escherichia)
The steps and any description are KEGG's general ones. This genome's genes are matched to them by orthology.

Reaction sequence 1:
(1) L-Aspartate => Iminoaspartate. L-Aspartate + Oxygen <=> Iminoaspartate + Hydrogen peroxide (R00481, EC 1.4.3.16). Catalysed by L-aspartate oxidase: EcDH1_1094.
(2) Iminoaspartate => Quinolinate. Quinolinate + 2 H2O + Orthophosphate <=> Iminoaspartate + Glycerone phosphate (R04292, EC 2.5.1.72). Catalysed by quinolinate synthase: EcDH1_2892.
(3) Quinolinate => Nicotinate D-ribonucleotide. Nicotinate D-ribonucleotide + Diphosphate + CO2 <=> Quinolinate + 5-Phospho-alpha-D-ribose 1-diphosphate (R03348, EC 2.4.2.19). Catalysed by nicotinate-nucleotide pyrophosphorylase (carboxylating): EcDH1_3493.
(4) Nicotinate D-ribonucleotide <=> Deamino-NAD+. ATP + Nicotinate D-ribonucleotide <=> Diphosphate + Deamino-NAD+ (R03005, EC 2.7.7.1, 2.7.7.18). Catalysed by nicotinate-nucleotide adenylyltransferase: EcDH1_2987; HTH-type transcriptional regulator, transcriptional repressor of NAD biosynthesis genes: EcDH1_3608.
(5) Deamino-NAD+ => NAD+. ATP + Deamino-NAD+ + Ammonia <=> AMP + Diphosphate + NAD+ (R00189, EC 6.3.1.5). Catalysed by NAD+ synthase: EcDH1_1902.

Further reactions:
Succinate semialdehyde => Succinate. Succinate semialdehyde + NAD+ + H2O <=> Succinate + NADH + H+ (R00713, EC 1.2.1.16, 1.2.1.24). Catalysed by succinate-semialdehyde dehydrogenase / glutarate-semialdehyde dehydrogenase: EcDH1_1022; succinate-semialdehyde dehydrogenase: EcDH1_2121.
Succinate semialdehyde => Succinate. Succinate semialdehyde + NADP+ + H2O <=> Succinate + NADPH + H+ (R00714, EC 1.2.1.16, 1.2.1.79). Catalysed by succinate-semialdehyde dehydrogenase / glutarate-semialdehyde dehydrogenase: EcDH1_1022; succinate-semialdehyde dehydrogenase: EcDH1_2121.
Nicotinate D-ribonucleotide <=> Nicotinate. Nicotinate D-ribonucleotide + Diphosphate + ADP + Orthophosphate <=> Nicotinate + 5-Phospho-alpha-D-ribose 1-diphosphate + ATP + H2O + H+ (R01724, EC 6.3.4.21). Catalysed by nicotinate phosphoribosyltransferase: EcDH1_2712.
Nicotinate D-ribonucleotide => Nicotinate D-ribonucleoside. Nicotinate D-ribonucleotide + H2O <=> Nicotinate D-ribonucleoside + Orthophosphate (R03346, EC 3.1.3.5). Catalysed by 5'-nucleotidase: EcDH1_2962; 5'/3'-nucleotidase: EcDH1_0944; 5'-nucleotidase / UDP-sugar diphosphatase: EcDH1_3130.
Nicotinate D-ribonucleoside <=> Nicotinate. Nicotinate D-ribonucleoside + Orthophosphate <=> Nicotinate + alpha-D-Ribose 1-phosphate + H+ (R02295, EC 2.4.2.1). Catalysed by purine-nucleoside phosphorylase: EcDH1_1255; purine-nucleoside phosphorylase: EcDH1_3614.
Deamino-NAD+ => Nicotinate D-ribonucleotide. Deamino-NAD+ + H2O <=> AMP + Nicotinate D-ribonucleotide (R03004, EC 3.6.1.22, 3.6.1.9). Catalysed by NAD+ diphosphatase: EcDH1_3998; nucleoside triphosphate diphosphatase: EcDH1_0907.
Nicotinamide => Nicotinate. Nicotinamide + H2O <=> Nicotinate + Ammonia (R01268, EC 3.5.1.19). Catalysed by nicotinamidase/pyrazinamidase: EcDH1_1874.
NAD+ => Nicotinamide D-ribonucleotide. NAD+ + H2O <=> AMP + Nicotinamide D-ribonucleotide (R00103, EC 3.6.1.22, 3.6.1.9). Catalysed by NAD+ diphosphatase: EcDH1_3998; nucleoside triphosphate diphosphatase: EcDH1_0907.
Nicotinamide D-ribonucleotide <=> NAD+. ATP + Nicotinamide D-ribonucleotide <=> Diphosphate + NAD+ (R00137, EC 2.7.7.1, 2.7.7.18). Catalysed by nicotinate-nucleotide adenylyltransferase: EcDH1_2987; HTH-type transcriptional regulator, transcriptional repressor of NAD biosynthesis genes: EcDH1_3608.
NAD+ => NADP+. ATP + NAD+ <=> ADP + NADP+ (R00104, EC 2.7.1.23). Catalysed by NAD+ kinase: EcDH1_1060.
NAD+ <=> NADP+. NADPH + NAD+ <=> NADP+ + NADH (R00112, EC 1.6.1.1). Catalysed by NAD(P) transhydrogenase: EcDH1_4024.
NAD+ => Nicotinamide. NAD+ + Histone N6-acetyl-L-lysine + H2O <=> Nicotinamide + Histone-L-lysine + O-Acetyl-ADP-ribose + H+ (R10633, EC 2.3.1.286). Catalysed by NAD-dependent protein deacetylase/lipoamidase: EcDH1_2527.
NAD+ => Nicotinamide. NAD+ + Protein N6-acetyl-L-lysine + H2O <=> Nicotinamide + Protein lysine + O-Acetyl-ADP-ribose + H+ (R10634, EC 2.3.1.286). Catalysed by NAD-dependent protein deacetylase/lipoamidase: EcDH1_2527.
NAD+ <=> NADP+. NADPH + NAD+ + H+ <=> NADP+ + NADH + H+ (R13176, EC 7.1.1.1). Catalysed by proton-translocating NAD(P)+ transhydrogenase subunit alpha: EcDH1_2040; proton-translocating NAD(P)+ transhydrogenase subunit beta: EcDH1_2041.
Nicotinamide D-ribonucleotide => Nicotinate D-ribonucleotide. Nicotinamide D-ribonucleotide + H2O <=> Nicotinate D-ribonucleotide + Ammonia (R02322, EC 3.5.1.42). Catalysed by nicotinamide-nucleotide amidase: EcDH1_0989.
Nicotinamide D-ribonucleotide => Nicotinamide-beta-riboside. Nicotinamide D-ribonucleotide + H2O <=> Nicotinamide-beta-riboside + Orthophosphate (R02323, EC 3.1.3.5). Catalysed by 5'-nucleotidase: EcDH1_2962; 5'/3'-nucleotidase: EcDH1_0944; 5'-nucleotidase / UDP-sugar diphosphatase: EcDH1_3130.
Nicotinamide-beta-riboside <=> Nicotinamide. Nicotinamide-beta-riboside + Orthophosphate <=> Nicotinamide + alpha-D-Ribose 1-phosphate (R02294, EC 2.4.2.1). Catalysed by purine-nucleoside phosphorylase: EcDH1_1255; purine-nucleoside phosphorylase: EcDH1_3614.
Nicotinamide-beta-riboside => Nicotinamide D-ribonucleotide. ATP + Nicotinamide-beta-riboside <=> ADP + Nicotinamide D-ribonucleotide (R02324, EC 2.7.1.22). Catalysed by HTH-type transcriptional regulator, transcriptional repressor of NAD biosynthesis genes: EcDH1_3608.

This pathway is Nicotinate and nicotinamide metabolism - Escherichia coli DH1.
KEGG pathway edh00760
Class: Metabolism > Metabolism of cofactors and vitamins

Modules complete in this genome:
NAD biosynthesis, aspartate => quinolinate => NAD (M00115)
